Parageobacillus_toebii_MAG_01_testmultiplegenomes (TheMEMOLab/SalmonMicrobialGenomeAtlas_SMGA): Citric acid cycle
Organism: Parageobacillus toebii
18 reactions and 13 genes.

reaction | equation | compartment | EC | gene rule | PMID
ACONTa: aconitase (half-reaction A, Citrate hydro-lyase) | Citrate ⇌ cis-Aconitate + Water | cytosol | 4.2.1.3 | Parageobacillus_toebii_MAG_01__testmultiplegenomes.RAST.CDS.2017 | -
ACONTb: aconitase (half-reaction B, Isocitrate hydro-lyase) | cis-Aconitate + Water ⇌ Isocitrate | cytosol | 4.2.1.3 | Parageobacillus_toebii_MAG_01__testmultiplegenomes.RAST.CDS.2017 | -
ICL: Isocitrate lyase | Isocitrate → glyoxylate + Succinate | cytosol | 4.1.3.1 | Parageobacillus_toebii_MAG_01__testmultiplegenomes.RAST.CDS.818 or Parageobacillus_toebii_MAG_01__testmultiplegenomes.RAST.CDS.819 | -
SUCD1: succinate dehydrogenase | Flavin adenine dinucleotide oxidized + Succinate ⇌ Flavin adenine dinucleotide reduced + Fumarate | cytosol | 1.3.5.1 | Parageobacillus_toebii_MAG_01__testmultiplegenomes.RAST.CDS.1258 | -
FRD2: fumarate reductase | Fumarate + Menaquinol 8 → Menaquinone 8 + Succinate | cytosol | - | Parageobacillus_toebii_MAG_01__testmultiplegenomes.RAST.CDS.1258 | -
SUCDi: succinate dehydrogenase (irreversible) | Ubiquinone-8 + Succinate → Fumarate + Ubiquinol-8 | cytosol | - | Parageobacillus_toebii_MAG_01__testmultiplegenomes.RAST.CDS.1258 | -
FRD3: fumarate reductase | 2-Demethylmenaquinol 8 + Fumarate → 2-Demethylmenaquinone 8 + Succinate | cytosol | 1.3.99.1 | Parageobacillus_toebii_MAG_01__testmultiplegenomes.RAST.CDS.1258 | -
SUCOAS: succinyl-CoA synthetase (ADP-forming) | ATP + Coenzyme A + Succinate ⇌ ADP + hydrogenphosphate + Succinyl-CoA | cytosol | 6.2.1.5 | Parageobacillus_toebii_MAG_01__testmultiplegenomes.RAST.CDS.795 | -
OOR2r: 2-oxoglutarate synthase (rev) | Carbon dioxide + Reduced ferredoxin + Succinyl-CoA ⇌ 2-Oxoglutarate + Coenzyme A + Oxidized ferredoxin + proton | cytosol | - | Parageobacillus_toebii_MAG_01__testmultiplegenomes.RAST.CDS.1537 or Parageobacillus_toebii_MAG_01__testmultiplegenomes.RAST.CDS.1537 or Parageobacillus_toebii_MAG_01__testmultiplegenomes.RAST.CDS.843 | -
r0163c: 2-oxoglutarate dehydrogenase | 2-Oxoglutarate + proton + Thiamine diphosphate → 3-Carboxy-1-hydroxypropyl-ThPP + Carbon dioxide | cytosol | - | Parageobacillus_toebii_MAG_01__testmultiplegenomes.RAST.CDS.2258 | -
3CARLPDH: 3-Carboxy-1-hydroxypropyl-ThPP:lipoamide | 3-Carboxy-1-hydroxypropyl-ThPP + lipoamide ⇌ S-Succinyldihydrolipoamide + Thiamine diphosphate | cytosol | - | Parageobacillus_toebii_MAG_01__testmultiplegenomes.RAST.CDS.2258 | -
r0556c: succinyl-CoA:enzyme N6-(dihydrolipoyl)lysine S-succinyltransferase | dihydrolipoamide + Succinyl-CoA ⇌ S-Succinyldihydrolipoamide + Coenzyme A | cytosol | - | Parageobacillus_toebii_MAG_01__testmultiplegenomes.RAST.CDS.2259 | -
FRD7: fumarate reductase | Fumarate + Ubiquinol-8 → Ubiquinone-8 + Succinate | cytosol | - | - | -
MDH: Malate Dehydrogenase | L-malate + Nicotinamide adenine dinucleotide ⇌ proton + Nicotinamide adenine dinucleotide - reduced + Oxaloacetate | cytosol | 1.1.1.299, 1.1.1.37 | Parageobacillus_toebii_MAG_01__testmultiplegenomes.RAST.CDS.2279 | -
OAASr: Oxaloacetate synthase, reversible | Citrate + Coenzyme A + proton ⇌ Acetyl-CoA + Water + Oxaloacetate | cytosol | - | Parageobacillus_toebii_MAG_01__testmultiplegenomes.RAST.CDS.2281 | -
PPCKr: phosphoenolpyruvate carboxykinase | ATP + Oxaloacetate ⇌ ADP + Carbon dioxide + Phosphoenolpyruvate | cytosol | - | Parageobacillus_toebii_MAG_01__testmultiplegenomes.RAST.CDS.1194 | -
PC: pyruvate carboxylase | ATP + Bicarbonate + Pyruvate → ADP + proton + Oxaloacetate + hydrogenphosphate | cytosol | 6.4.1.1 | Parageobacillus_toebii_MAG_01__testmultiplegenomes.RAST.CDS.421 | -
SUCD4: succinate dehyrdogenase | Flavin adenine dinucleotide reduced + Ubiquinone-8 ⇌ Flavin adenine dinucleotide oxidized + Ubiquinol-8 | cytosol | - | Parageobacillus_toebii_MAG_01__testmultiplegenomes.RAST.CDS.1258 | -

Genes: Parageobacillus_toebii_MAG_01__testmultiplegenomes.RAST.CDS.2258, Parageobacillus_toebii_MAG_01__testmultiplegenomes.RAST.CDS.2017, Parageobacillus_toebii_MAG_01__testmultiplegenomes.RAST.CDS.1258, Parageobacillus_toebii_MAG_01__testmultiplegenomes.RAST.CDS.818, Parageobacillus_toebii_MAG_01__testmultiplegenomes.RAST.CDS.819, Parageobacillus_toebii_MAG_01__testmultiplegenomes.RAST.CDS.2279, Parageobacillus_toebii_MAG_01__testmultiplegenomes.RAST.CDS.2281, Parageobacillus_toebii_MAG_01__testmultiplegenomes.RAST.CDS.1537, Parageobacillus_toebii_MAG_01__testmultiplegenomes.RAST.CDS.843, Parageobacillus_toebii_MAG_01__testmultiplegenomes.RAST.CDS.421, Parageobacillus_toebii_MAG_01__testmultiplegenomes.RAST.CDS.1194, Parageobacillus_toebii_MAG_01__testmultiplegenomes.RAST.CDS.795, Parageobacillus_toebii_MAG_01__testmultiplegenomes.RAST.CDS.2259